De Novo Triacylglycerol Biosynthesis TG(14:1(9Z)/22:1(13Z)/20:3(8Z,11Z,14Z)) (SMP0032606, PW033506)

Organism: Homo sapiens
Category: Metabolite Pathway / Metabolic

Description:
A triglyceride (TG, triacylglycerol, TAG, or triacylglyceride) is an ester derived from glycerol and three fatty acids. Triglycerides are the main constituents of body fat in humans and other animals, as well as vegetable fat. They are also present in the blood to enable the bidirectional transference of adipose fat and blood glucose from the liver, and are a major component of human skin oils. (Wikipedia) De novo biosynthesis of triglycerides is also known as the phosphatidic acid pathway, and it is mainly associated with the liver and adipose tissue. All membrane-localized enzymes are coloured dark green in the image. First, dihydroxyacetone phosphate (or glycerone phosphate) from glycolysis is used by the cytosolic enzyme glycerol-3-phosphate dehydrogenase [NAD(+)] to synthesize sn-glycerol 3-phosphate. Second, the mitochondrial outer membrane enzyme glycerol-3-phosphate acyltransferase esterifies an acyl-group to the sn-1 position of sn-glycerol 3-phosphate to form 1-acyl-sn-glycerol 3-phosphate (lysophosphatidic acid or LPA). The next three steps are localized to the endoplasmic reticulum membrane. The enzyme 1-acyl-sn-glycerol-3-phosphate acyltransferase converts LPA into phosphatidic acid (1,2-diacyl-sn-glycerol 3-phosphate) by esterifying an acyl-group to the sn-2 position of the glycerol backbone. Next, magnesium-dependent phosphatidate phosphatase catalyzes the conversion of phosphatidic acid into diacylglycerol. Last, the enzyme diacylglycerol O-acyltransferase synthesizes triacylglycerol from diacylglycerol and a fatty acyl-CoA.

Proteins:
Glycerol-3-phosphate acyltransferase 1, mitochondrial (GPAM, Q9HCL2); Glycerol-3-phosphate dehydrogenase [NAD(+)], cytoplasmic (GPD1, P21695); 1-acyl-sn-glycerol-3-phosphate acyltransferase alpha (AGPAT1, Q99943); Diacylglycerol O-acyltransferase 1 (DGAT1, O75907); Phosphatidate phosphatase LPIN1 (LPIN1, Q14693)

Metabolites:
Coenzyme A; DG(14:1(9Z)/22:1(13Z)/0:0); Dihomo-gamma-Linolenoyl-CoA; Dihydroxyacetone phosphate; Erucoyl-CoA; Glycerol 3-phosphate; Hydrogen Ion; LPA(14:1(9Z)/0:0); Myristoleoyl-CoA; NAD; NADH; PA(14:1(9Z)/22:1(13Z)); Phosphate; TG(14:1(9Z)/22:1(13Z)/20:3(8Z,11Z,14Z)); Water

Steps:
1. NADH + Dihydroxyacetone phosphate + Hydrogen Ion => NAD + Glycerol 3-phosphate; catalyst: Glycerol-3-phosphate dehydrogenase [NAD(+)], cytoplasmic (GPD1)
2. Myristoleoyl-CoA + Glycerol 3-phosphate => Coenzyme A + LPA(14:1(9Z)/0:0); catalyst: Glycerol-3-phosphate acyltransferase 1, mitochondrial (GPAM)
3. LPA(14:1(9Z)/0:0) + Erucoyl-CoA => Coenzyme A + PA(14:1(9Z)/22:1(13Z)); catalyst: 1-acyl-sn-glycerol-3-phosphate acyltransferase alpha (AGPAT1)
4. Water + PA(14:1(9Z)/22:1(13Z)) => DG(14:1(9Z)/22:1(13Z)/0:0) + Phosphate; catalyst: Phosphatidate phosphatase LPIN1 (LPIN1)
5. Dihomo-gamma-Linolenoyl-CoA + DG(14:1(9Z)/22:1(13Z)/0:0) => Coenzyme A + TG(14:1(9Z)/22:1(13Z)/20:3(8Z,11Z,14Z)); catalyst: Diacylglycerol O-acyltransferase 1 (DGAT1)

Linked pathways:
Glycolysis via Dihydroxyacetone phosphate

References:
PMID 18238778, PMID 21873652, PMID 16214399, PMID 8944226, PMID 24549054, PMID 7772607, PMID 14702039, PMID 17974005